L-tyrosine biosynthesis III in Ectocarpus
Subsystem of fwgem Ectocarpus sp6 SP, a genome-scale metabolic model of Ectocarpus. It holds 3 reactions and 2 genes.

1. Chorismate pyruvatemutase
   chorismate <-> prephenate  (cytosol)
   Genes: Ecto_sp6_S_contig4_11613_1

2. L-Aspartate:2-oxoglutarate aminotransferase
   L-arogenate + oxaloacetate <-> prephenate + L-aspartate  (cytosol)
   Genes: Ecto_sp6_S_contig57_14301_1

3. L-arogenate:2-oxoglutarate aminotransferase
   L-arogenate + 2-oxoglutarate <-> prephenate + L-glutamate  (cytosol)
   Genes: Ecto_sp6_S_contig57_14301_1